Cardiolipin Biosynthesis CL(13:0/i-13:0/i-17:0/i-19:0) (SMP0271722)

Organism: Mus musculus
Category: Metabolite Pathway / Metabolic

Description
Cardiolipin (CL) is an important component of the inner mitochondrial membrane where it constitutes about 20% of the total lipid composition. It is essential for the optimal function of numerous enzymes that are involved in mitochondrial energy metabolism (Wikipedia). Cardiolipin biosynthesis occurs mainly in the mitochondria, but there also exists an alternative synthesis route for CDP-diacylglycerol that takes place in the endoplasmic reticulum. This second route may supplement this pathway. All membrane-localized enzymes are coloured dark green in the image. First, dihydroxyacetone phosphate (or glycerone phosphate) from glycolysis is used by the cytosolic enzyme glycerol-3-phosphate dehydrogenase [NAD(+)] to synthesize sn-glycerol 3-phosphate. Second, the mitochondrial outer membrane enzyme glycerol-3-phosphate acyltransferase esterifies an acyl-group to the sn-1 position of sn-glycerol 3-phosphate to form 1-acyl-sn-glycerol 3-phosphate (lysophosphatidic acid or LPA). Third, the enzyme 1-acyl-sn-glycerol-3-phosphate acyltransferase converts LPA into phosphatidic acid (PA or 1,2-diacyl-sn-glycerol 3-phosphate) by esterifying an acyl-group to the sn-2 position of the glycerol backbone. PA is then transferred to the inner mitochondrial membrane to continue cardiolipin synthesis. Fourth, magnesium-dependent phosphatidate cytidylyltransferase catalyzes the conversion of PA into CDP-diacylglycerol. Fifth, CDP-diacylglycerol--glycerol-3-phosphate 3-phosphatidyltransferase synthesizes phosphatidylglycerophosphate (PGP). Sixth, phosphatidylglycerophosphatase and protein-tyrosine phosphatase dephosphorylates PGP to form phosphatidylglycerol (PG). Last, cardiolipin synthase catalyzes the synthesis of cardiolipin by transferring a phosphatidyl group from a second CDP-diacylglycerol to PG. It requires a divalent metal cation cofactor.

References
PMID 3027100, PMID 3755721, PMID 3015943, PMID 1721057, PMID 16682971, PMID 16141072